AGORA2 Lactobacillus paracasei UW1: Glycerophospholipid metabolism
Organism: Lactobacillus paracasei UW1
128 reactions and 45 genes.
Reactions are grouped by the subsystem they have in other AGORA2 strains.

1. 14-methyl-hexa-decanoyl-ACP[acyl-carrier-protein] transferase (AIHPDCOATA), EC 2.3.1.180
   14-methyl-hexa-decanoyl-ACP + CoA <=> acyl carrier protein + fa12coa,Anteiso-C17:0 CoA Anteisoheptadecanoyl-CoA  (cytoplasm)
   Genes: LCAUW1_RS03655

2. 2-methylbutanoyl-CoA[acyl-carrier-protein] transferase (2MBCOATA), EC 2.3.1.180
   2-methylbutanoyl-CoA(4-) + acyl carrier protein <=> 2-methylbutanoyl-ACP,2-methylbutyryl-ACP + CoA  (cytoplasm)
   Genes: LCAUW1_RS03655

3. 12-methyl-tetra-decanoyl-ACP[acyl-carrier-protein] transferase (AIPDCOATA), EC 2.3.1.180
   12-methyl-tetra-decanoyl-ACP + CoA <=> acyl carrier protein + fa4coa,Anteiso-C15:0 CoA Anteisopentadecanoyl-CoA  (cytoplasm)
   Genes: LCAUW1_RS03655

4. 2-methylpropionyl-CoA[acyl-carrier-protein] transferase (IBCOATA), EC 2.3.1.180
   acyl carrier protein + isobutyryl-CoA(4-) <=> 2-methylpropionyl-ACP,isobutyryl-ACP + CoA  (cytoplasm)
   Genes: LCAUW1_RS03655

5. 14-methyl-pentadecanoyl-ACP[acyl-carrier-protein] transferase (IHDCOATA), EC 2.3.1.180
   14-methyl-pentadecanoyl-ACP + CoA <=> acyl carrier protein + fa6coa,Iso-C16:0 CoA Isohexadecanoyl-CoA  (cytoplasm)
   Genes: LCAUW1_RS03655

6. 15-methyl-hexa-decanoyl-ACP[acyl-carrier-protein] transferase (IHPDCOATA), EC 2.3.1.180
   15-methyl-hexa-decanoyl-ACP + CoA <=> acyl carrier protein + fa11coa, Iso-C17:0 CoA Isoheptadecanoyl-CoA  (cytoplasm)
   Genes: LCAUW1_RS03655

7. 13-methyl-tetra-decanoyl-ACP[acyl-carrier-protein] transferase (IPDCOATA), EC 2.3.1.180
   13-methyl-tetra-decanoyl-ACP + CoA <=> acyl carrier protein + fa3coa,Iso-C15:0 CoA Isopentadecanoyl-CoA  (cytoplasm)
   Genes: LCAUW1_RS03655

8. 12-methyl-tridecanoyl-ACP[acyl-carrier-protein] transferase (ITDCOATA), EC 2.3.1.180
   12-methyl-tridecanoyl-ACP + CoA <=> acyl carrier protein + fa1coa,Iso-C14:0 CoA Isotetradecanoyl-CoA  (cytoplasm)
   Genes: LCAUW1_RS03655

9. 3-methylbutanoyl-CoA[acyl-carrier-protein] transferase (IVCOATA), EC 2.3.1.180
   acyl carrier protein + Isovaleryl-CoA <=> 3-methylbutanoyl-ACP,isovaleryl-ACP + CoA  (cytoplasm)
   Genes: LCAUW1_RS03655

10. hexadecanoyl-ACP[acyl-carrier-protein] transferase (PMTCOATA), EC 2.3.1.180
   CoA + Palmitoyl-ACP (n-C16:0ACP) <=> acyl carrier protein + Palmitoyl-CoA (n-C16:0CoA)  (cytoplasm)
   Genes: LCAUW1_RS03655

11. stearyl-ACP[acyl-carrier-protein] transferase (STCOATA), EC 2.3.1.180
   CoA + Octadecanoyl-ACP (n-C18:0ACP) <=> acyl carrier protein + Stearoyl-CoA (n-C18:0CoA)  (cytoplasm)
   Genes: LCAUW1_RS03655

12. tetradecanoyl-ACP[acyl-carrier-protein] transferase (TDCOATA), EC 2.3.1.180
   CoA + Myristoyl-ACP (n-C14:0ACP) <=> acyl carrier protein + Tetradecanoyl-CoA (n-C14:0CoA)  (cytoplasm)
   Genes: LCAUW1_RS03655

13. myristoyl-1-acylglycerol-3-phosphate O-acyltransferase (ACOAAGPAT140), EC 2.3.1.51
   1-tetradecanoyl-sn-glycerol 3-phosphate + Tetradecanoyl-CoA (n-C14:0CoA) => CoA + 1,2-ditetradecanoyl-sn-glycerol 3-phosphate  (cytoplasm)
   Genes: LCAUW1_RS06025 or WP_003598871.1

14. CDP-diacylglycerol synthetase (n-C14:0) (DASYN140), EC 2.7.7.41
   CTP + H+ + 1,2-ditetradecanoyl-sn-glycerol 3-phosphate => CDP-1,2-ditetradecanoylglycerol + Diphosphate  (cytoplasm)
   Genes: LCAUW1_RS06065 or WP_003565800.1

15. Phosphatidylglycerol synthase (n-C14:0) (PGSA140), EC 2.7.8.5
   CDP-1,2-ditetradecanoylglycerol + Glycerol 3-phosphate => CMP + H+ + Phosphatidylglycerophosphate (ditetradecanoyl, n-C14:0)  (cytoplasm)
   Genes: WP_003569518.1 or LCAUW1_RS09125

16. phosphatidylglycerol phosphate phosphatase (n-C14:0) (PGPP140), EC 3.1.3.27
   H2O + Phosphatidylglycerophosphate (ditetradecanoyl, n-C14:0) => Phosphatidylglycerol (ditetradecanoyl, n-C14:0) + phosphate  (cytoplasm)
   Genes: WP_003566812.1

17. myristoyl-cardiolipin synthase (CLPNS140), EC 2.7.8.-
   2 Phosphatidylglycerol (ditetradecanoyl, n-C14:0) <=> cardiolipin (tetratetradecanoyl, n-C14:0) + Glycerol  (cytoplasm)
   Genes: LCAUW1_RS07540 or LCAUW1_RS06590

18. palmitoyl-cardiolipin synthase (CLPNS160), EC 2.7.8.-
   2 Phosphatidylglycerol (dihexadecanoyl, n-C16:0) <=> cardiolipin (tetrahexadecanoyl, n-C16:0) + Glycerol  (cytoplasm)
   Genes: LCAUW1_RS07540 or LCAUW1_RS06590

19. stearoyl-cardiolipin synthase (CLPNS180), EC 2.7.8.-
   2 Phosphatidylglycerol (dioctadecanoyl, n-C18:0) <=> cardiolipin (tetraoctadecanoyl, n-C18:0) + Glycerol  (cytoplasm)
   Genes: LCAUW1_RS07540 or LCAUW1_RS06590

20. anteisopentadecanoyl-cardiolipin synthase (CLPNSAI15), EC 2.7.8.-
   2 Phosphatidylglycerol (12-methyl-tetradecanoyl, anteiso-C15) <=> cardiolipin (12-methyl-tetradecanoyl, anteiso-C15) + Glycerol  (cytoplasm)
   Genes: LCAUW1_RS07540 or LCAUW1_RS06590

21. anteisoheptadecanoyl-cardiolipin synthase (CLPNSAI17), EC 2.7.8.-
   2 Phosphatidylglycerol (14-methyl-hexadecanoyl, anteiso-C17) <=> cardiolipin (14-methyl-hexadecanoyl, anteiso-C17) + Glycerol  (cytoplasm)
   Genes: LCAUW1_RS06590 or LCAUW1_RS07540

22. isotetradecanoyl-cardiolipin synthase (CLPNSI14), EC 2.7.8.-
   2 Phosphatidylglycerol (12-methyltridecanoyl, iso-C14) <=> cardiolipin (12-methyl-tridecanoyl, iso-C14) + Glycerol  (cytoplasm)
   Genes: LCAUW1_RS06590 or LCAUW1_RS07540

23. isopentadecanoyl-cardiolipin synthase (CLPNSI15), EC 2.7.8.-
   2 Phosphatidylglycerol (13-methyltetradecanoyl, iso-C15) <=> cardiolipin (13-methyl-tetradecanoyl, iso-C15) + Glycerol  (cytoplasm)
   Genes: LCAUW1_RS07540 or LCAUW1_RS06590

24. isohexadecanoyl-cardiolipin synthase (CLPNSI16), EC 2.7.8.-
   2 Phosphatidylglycerol (14-methylpentadecanoyl, iso-C16) <=> cardiolipin (14-methyl-pentadecanoyl, iso-C16) + Glycerol  (cytoplasm)
   Genes: LCAUW1_RS07540 or LCAUW1_RS06590

25. isoheptadecanoyl-cardiolipin synthase (CLPNSI17), EC 2.7.8.-
   2 Phosphatidylglycerol (15-methyl-hexadecanoyl, iso-C17) <=> cardiolipin (15-methyl-hexadecanoyl, iso-C17) + Glycerol  (cytoplasm)
   Genes: LCAUW1_RS06590 or LCAUW1_RS07540

26. Glycerol dehydrogenase (GLYCDx), EC 1.1.1.6
   Glycerol + NAD+ => glycerone + H+ + NADH  (cytoplasm)
   Genes: LCAUW1_RS00585 or WP_003600271.1 or LCAUW1_RS00585 or WP_003600271.1

27. Glycerol Kinase (GLYK), EC 2.7.1.30
   ATP + Glycerol => ADP + Glycerol 3-phosphate + H+  (cytoplasm)
   Genes: WP_003600071.1 or LCAUW1_RS01260

28. glycerol-3-phosphate acyltransferase (C12:0) (G3PAT120), EC 2.3.1.15
   Dodecanoyl-ACP (n-C12:0ACP) + Glycerol 3-phosphate => 1-acyl-sn-glycerol 3-phosphate(2-) + acyl carrier protein  (cytoplasm)
   Genes: LCAUW1_RS05905 and LCAUW1_RS06910

29. 1-tetradecanoyl-sn-glycerol 3-phosphate O-acyltransferase (n-C12:0) (AGPAT120), EC 2.3.1.51
   1-acyl-sn-glycerol 3-phosphate(2-) + Dodecanoyl-ACP (n-C12:0ACP) => acyl carrier protein + 1,2-didodecanoyl-sn-glycerol 3-phosphate  (cytoplasm)
   Genes: WP_003598871.1 or LCAUW1_RS06025

30. CDP-diacylglycerol synthetase (n-C12:0) (DASYN120), EC 2.7.7.41
   CTP + H+ + 1,2-didodecanoyl-sn-glycerol 3-phosphate => CDP-1,2-didodecanoylglycerol + Diphosphate  (cytoplasm)
   Genes: WP_003565800.1 or LCAUW1_RS06065

31. Phosphatidylglycerol synthase (n-C12:0) (PGSA120), EC 2.7.8.5
   CDP-1,2-didodecanoylglycerol + Glycerol 3-phosphate => CMP + H+ + Phosphatidylglycerophosphate (didodecanoyl, n-C12:0)  (cytoplasm)
   Genes: WP_003569518.1 or LCAUW1_RS09125

32. phosphatidylglycerol phosphate phosphatase (n-C14:0) (PGPP120), EC 3.1.3.27
   H2O + Phosphatidylglycerophosphate (didodecanoyl, n-C12:0) => Phosphatidylglycerol (didodecanoyl, n-C12:0) + phosphate  (cytoplasm)
   Genes: WP_003566812.1

33. glycerol-3-phosphate acyltransferase (C14:0) (G3PAT140), EC 2.3.1.15
   Glycerol 3-phosphate + Myristoyl-ACP (n-C14:0ACP) => 1-tetradecanoyl-sn-glycerol 3-phosphate + acyl carrier protein  (cytoplasm)
   Genes: LCAUW1_RS06910 and LCAUW1_RS05905

34. 1-tetradecanoyl-sn-glycerol 3-phosphate O-acyltransferase (n-C14:0) (AGPAT140), EC 2.3.1.51
   1-tetradecanoyl-sn-glycerol 3-phosphate + Myristoyl-ACP (n-C14:0ACP) => acyl carrier protein + 1,2-ditetradecanoyl-sn-glycerol 3-phosphate  (cytoplasm)
   Genes: WP_003598871.1 or LCAUW1_RS06025

35. glycerol-3-phosphate acyltransferase (C14:1) (G3PAT141), EC 2.3.1.15
   Glycerol 3-phosphate + cis-tetradec-7-enoyl-[acyl-carrier protein] (n-C14:1) => 1-tetradec-7-enoyl-sn-glycerol 3-phosphate + acyl carrier protein  (cytoplasm)
   Genes: LCAUW1_RS05905 and LCAUW1_RS06910

36. 1-tetradec-7-enoyl-sn-glycerol 3-phosphate O-acyltransferase (n-C14:1) (AGPAT141), EC 2.3.1.51
   1-tetradec-7-enoyl-sn-glycerol 3-phosphate + cis-tetradec-7-enoyl-[acyl-carrier protein] (n-C14:1) => acyl carrier protein + 1,2-ditetradec-7-enoyl-sn-glycerol 3-phosphate  (cytoplasm)
   Genes: LCAUW1_RS06025 or WP_003598871.1

37. CDP-diacylglycerol synthetase (n-C14:1) (DASYN141), EC 2.7.7.41
   CTP + H+ + 1,2-ditetradec-7-enoyl-sn-glycerol 3-phosphate => CDP-1,2-ditetradec-7-enoylglycerol + Diphosphate  (cytoplasm)
   Genes: LCAUW1_RS06065 or WP_003565800.1

38. Phosphatidylglycerol synthase (n-C14:1) (PGSA141), EC 2.7.8.5
   CDP-1,2-ditetradec-7-enoylglycerol + Glycerol 3-phosphate => CMP + H+ + Phosphatidylglycerophosphate (ditetradec-7-enoyl, n-C14:1)  (cytoplasm)
   Genes: WP_003569518.1 or LCAUW1_RS09125

39. phosphatidylglycerol phosphate phosphatase (n-C14:1) (PGPP141), EC 3.1.3.27
   H2O + Phosphatidylglycerophosphate (ditetradec-7-enoyl, n-C14:1) => Phosphatidylglycerol (ditetradec-7-enoyl, n-C14:1) + phosphate  (cytoplasm)
   Genes: WP_003566812.1

40. glycerol-3-phosphate acyltransferase (C16:0) (G3PAT160), EC 2.3.1.15
   Glycerol 3-phosphate + Palmitoyl-ACP (n-C16:0ACP) => 1-hexadecanoyl-sn-glycerol 3-phosphate + acyl carrier protein  (cytoplasm)
   Genes: LCAUW1_RS06910 and LCAUW1_RS05905

41. palmitoyl-1-acylglycerol-3-phosphate O-acyltransferase (ACOAAGPAT160), EC 2.3.1.51
   1-hexadecanoyl-sn-glycerol 3-phosphate + Palmitoyl-CoA (n-C16:0CoA) => CoA + 1,2-dihexadecanoyl-sn-glycerol 3-phosphate  (cytoplasm)
   Genes: WP_003598871.1 or LCAUW1_RS06025

42. CDP-diacylglycerol synthetase (n-C16:0) (DASYN160), EC 2.7.7.41
   CTP + H+ + 1,2-dihexadecanoyl-sn-glycerol 3-phosphate => CDP-1,2-dihexadecanoylglycerol + Diphosphate  (cytoplasm)
   Genes: LCAUW1_RS06065 or WP_003565800.1

43. Phosphatidylglycerol synthase (n-C16:0) (PGSA160), EC 2.7.8.5
   CDP-1,2-dihexadecanoylglycerol + Glycerol 3-phosphate => CMP + H+ + Phosphatidylglycerophosphate (dihexadecanoyl, n-C16:0)  (cytoplasm)
   Genes: WP_003569518.1 or LCAUW1_RS09125

44. phosphatidylglycerol phosphate phosphatase (n-C16:0) (PGPP160), EC 3.1.3.27
   H2O + Phosphatidylglycerophosphate (dihexadecanoyl, n-C16:0) => Phosphatidylglycerol (dihexadecanoyl, n-C16:0) + phosphate  (cytoplasm)
   Genes: WP_003566812.1

45. 1-hexadecanoyl-sn-glycerol 3-phosphate O-acyltransferase (n-C16:0) (AGPAT160), EC 2.3.1.51
   1-hexadecanoyl-sn-glycerol 3-phosphate + Palmitoyl-ACP (n-C16:0ACP) => acyl carrier protein + 1,2-dihexadecanoyl-sn-glycerol 3-phosphate  (cytoplasm)
   Genes: LCAUW1_RS06025 or WP_003598871.1

46. glycerol-3-phosphate acyltransferase (C16:1) (G3PAT161), EC 2.3.1.15
   Glycerol 3-phosphate + cis-hexadec-9-enoyl-[acyl-carrier protein] (n-C16:1) => 1-hexadec-9-enoyl-sn-glycerol 3-phosphate + acyl carrier protein  (cytoplasm)
   Genes: LCAUW1_RS06910 and LCAUW1_RS05905

47. 1-hexadec-7-enoyl-sn-glycerol 3-phosphate O-acyltransferase (n-C16:1) (AGPAT161), EC 2.3.1.51
   1-hexadec-9-enoyl-sn-glycerol 3-phosphate + cis-hexadec-9-enoyl-[acyl-carrier protein] (n-C16:1) => acyl carrier protein + 1,2-dihexadec-9-enoyl-sn-glycerol 3-phosphate  (cytoplasm)
   Genes: WP_003598871.1 or LCAUW1_RS06025

48. CDP-diacylglycerol synthetase (n-C16:1) (DASYN161), EC 2.7.7.41
   CTP + H+ + 1,2-dihexadec-9-enoyl-sn-glycerol 3-phosphate => CDP-1,2-dihexadec-9-enoylglycerol + Diphosphate  (cytoplasm)
   Genes: WP_003565800.1 or LCAUW1_RS06065

49. Phosphatidylglycerol synthase (n-C16:1) (PGSA161), EC 2.7.8.5
   CDP-1,2-dihexadec-9-enoylglycerol + Glycerol 3-phosphate => CMP + H+ + Phosphatidylglycerophosphate (dihexadec-9-enoyl, n-C16:1)  (cytoplasm)
   Genes: WP_003569518.1 or LCAUW1_RS09125

50. phosphatidylglycerol phosphate phosphatase (n-C16:1) (PGPP161), EC 3.1.3.27
   H2O + Phosphatidylglycerophosphate (dihexadec-9-enoyl, n-C16:1) => Phosphatidylglycerol (dihexadec-9-enoyl, n-C16:1) + phosphate  (cytoplasm)
   Genes: WP_003566812.1

51. glycerol-3-phosphate acyltransferase (C18:0) (G3PAT180), EC 2.3.1.15
   Glycerol 3-phosphate + Octadecanoyl-ACP (n-C18:0ACP) => 1-octadecanoyl-sn-glycerol 3-phosphate + acyl carrier protein  (cytoplasm)
   Genes: LCAUW1_RS06910 and LCAUW1_RS05905

52. stearoyl-1-acylglycerol-3-phosphate O-acyltransferase (ACOAAGPAT180), EC 2.3.1.51
   1-octadecanoyl-sn-glycerol 3-phosphate + Stearoyl-CoA (n-C18:0CoA) => CoA + 1,2-dioctadecanoyl-sn-glycerol 3-phosphate  (cytoplasm)
   Genes: LCAUW1_RS06025 or WP_003598871.1

53. CDP-diacylglycerol synthetase (n-C18:0) (DASYN180), EC 2.7.7.41
   CTP + H+ + 1,2-dioctadecanoyl-sn-glycerol 3-phosphate => CDP-1,2-dioctadecanoylglycerol + Diphosphate  (cytoplasm)
   Genes: LCAUW1_RS06065 or WP_003565800.1

54. Phosphatidylglycerol synthase (n-C18:0) (PGSA180), EC 2.7.8.5
   CDP-1,2-dioctadecanoylglycerol + Glycerol 3-phosphate => CMP + H+ + Phosphatidylglycerophosphate (dioctadecanoyl, n-C18:0)  (cytoplasm)
   Genes: LCAUW1_RS09125 or WP_003569518.1

55. phosphatidylglycerol phosphate phosphatase (n-C18:0) (PGPP180), EC 3.1.3.27
   H2O + Phosphatidylglycerophosphate (dioctadecanoyl, n-C18:0) => Phosphatidylglycerol (dioctadecanoyl, n-C18:0) + phosphate  (cytoplasm)
   Genes: WP_003566812.1

56. Phosphatidylserine syntase (n-C18:0) (PSSA180), EC 2.7.8.8
   CDP-1,2-dioctadecanoylglycerol + L-serine => CMP + H+ + phosphatidylserine (dioctadecanoyl, n-C18:0)  (cytoplasm)

57. Phosphatidylserine decarboxylase (n-C18:0) (PSD180), EC 4.1.1.65
   H+ + phosphatidylserine (dioctadecanoyl, n-C18:0) => CO2 + phosphatidylethanolamine (dioctadecanoyl, n-C18:0)  (cytoplasm)

58. 1-octadecanoyl-sn-glycerol 3-phosphate O-acyltransferase (n-C18:0) (AGPAT180), EC 2.3.1.51
   1-octadecanoyl-sn-glycerol 3-phosphate + Octadecanoyl-ACP (n-C18:0ACP) => acyl carrier protein + 1,2-dioctadecanoyl-sn-glycerol 3-phosphate  (cytoplasm)
   Genes: WP_003598871.1 or LCAUW1_RS06025

59. glycerol-3-phosphate acyltransferase (C18:1) (G3PAT181), EC 2.3.1.15
   Glycerol 3-phosphate + cis-octadec-11-enoyl-[acyl-carrier protein] (n-C18:1) => 1-octadec-11-enoyl-sn-glycerol 3-phosphate + acyl carrier protein  (cytoplasm)
   Genes: LCAUW1_RS06910 and LCAUW1_RS05905

60. 1-octadec-7-enoyl-sn-glycerol 3-phosphate O-acyltransferase (n-C18:1) (AGPAT181), EC 2.3.1.51
   1-octadec-11-enoyl-sn-glycerol 3-phosphate + cis-octadec-11-enoyl-[acyl-carrier protein] (n-C18:1) => acyl carrier protein + 1,2-dioctadec-11-enoyl-sn-glycerol 3-phosphate  (cytoplasm)
   Genes: WP_003598871.1 or LCAUW1_RS06025

61. CDP-diacylglycerol synthetase (n-C18:1) (DASYN181), EC 2.7.7.41
   CTP + H+ + 1,2-dioctadec-11-enoyl-sn-glycerol 3-phosphate => CDP-1,2-dioctadec-11-enoylglycerol + Diphosphate  (cytoplasm)
   Genes: WP_003565800.1 or LCAUW1_RS06065

62. Phosphatidylglycerol synthase (n-C18:1) (PGSA181), EC 2.7.8.5
   CDP-1,2-dioctadec-11-enoylglycerol + Glycerol 3-phosphate => CMP + H+ + Phosphatidylglycerophosphate (dioctadec-11-enoyl, n-C18:1)  (cytoplasm)
   Genes: WP_003569518.1 or LCAUW1_RS09125

63. phosphatidylglycerol phosphate phosphatase (n-C18:1) (PGPP181), EC 3.1.3.27
   H2O + Phosphatidylglycerophosphate (dioctadec-11-enoyl, n-C18:1) => Phosphatidylglycerol (dioctadec-11-enoyl, n-C18:1) + phosphate  (cytoplasm)
   Genes: WP_003566812.1

64. anteisopentadecanoyl-glycerol-3-phosphate O-acyltransferase (G3PATAI15), EC 2.3.1.15
   fa4coa,Anteiso-C15:0 CoA Anteisopentadecanoyl-CoA + Glycerol 3-phosphate + H+ => 1-anteisopentadecanoyl-sn-glycerol 3-phosphate (12-methyl-tetradecanoyl, anteiso-C15) + CoA  (cytoplasm)
   Genes: LCAUW1_RS06910 and LCAUW1_RS05905

65. anteisopentadecanoyl-1-acylglycerol-3-phosphate O-acyltransferase (ACOAAGPATAI15), EC 2.3.1.51
   1-anteisopentadecanoyl-sn-glycerol 3-phosphate (12-methyl-tetradecanoyl, anteiso-C15) + fa4coa,Anteiso-C15:0 CoA Anteisopentadecanoyl-CoA => CoA + H+ + 1,2-dianteisopentadecanoyl-sn-glycerol 3-phosphate (12-methyl-tetradecanoyl, anteiso-C15)  (cytoplasm)
   Genes: WP_003598871.1 or LCAUW1_RS06025

66. anteisopentadecanoyl-phosphatidate cytidylyltransferase (DASYNAI15), EC 2.7.7.41
   CTP + H+ + 1,2-dianteisopentadecanoyl-sn-glycerol 3-phosphate (12-methyl-tetradecanoyl, anteiso-C15) => CDP-1,2-dianteisopentadecanoylglycerol (12-methyl-tetradecanoyl, anteiso-C15) + Diphosphate  (cytoplasm)
   Genes: WP_003565800.1 or LCAUW1_RS06065

67. anteisopentadecanoyl-CDPdiacylglycerolsn-glycerol-3-phosphate 3-phosphatidyltransferase (PGSAAI15), EC 2.7.8.5
   CDP-1,2-dianteisopentadecanoylglycerol (12-methyl-tetradecanoyl, anteiso-C15) + Glycerol 3-phosphate => CMP + H+ + Phosphatidylglycerophosphate (12-methyl-tetradecanoyl, anteiso-C15)  (cytoplasm)
   Genes: LCAUW1_RS09125 or WP_003569518.1

68. anteisopentadecanoyl-Phosphatidylglycerophosphate phosphohydrolase (PGPPAI15), EC 3.1.3.27
   H2O + Phosphatidylglycerophosphate (12-methyl-tetradecanoyl, anteiso-C15) => Phosphatidylglycerol (12-methyl-tetradecanoyl, anteiso-C15) + phosphate  (cytoplasm)
   Genes: WP_003566812.1

69. anteisoheptadecanoyl-glycerol-3-phosphate O-acyltransferase (G3PATAI17), EC 2.3.1.15
   fa12coa,Anteiso-C17:0 CoA Anteisoheptadecanoyl-CoA + Glycerol 3-phosphate => 1-anteisoheptadecanoyl-sn-glycerol 3-phosphate (14-methyl-hexadecanoyl, anteiso-C17) + CoA  (cytoplasm)
   Genes: LCAUW1_RS05905 and LCAUW1_RS06910

70. anteisoheptadecanoyl-1-acylglycerol-3-phosphate O-acyltransferase (ACOAAGPATAI17), EC 2.3.1.51
   1-anteisoheptadecanoyl-sn-glycerol 3-phosphate (14-methyl-hexadecanoyl, anteiso-C17) + fa12coa,Anteiso-C17:0 CoA Anteisoheptadecanoyl-CoA => CoA + 1,2-dianteisoheptadecanoyl-sn-glycerol 3-phosphate (14-methyl-hexadecanoyl, anteiso-C17)  (cytoplasm)
   Genes: WP_003598871.1 or LCAUW1_RS06025

71. anteisoheptadecanoyl-phosphatidate cytidylyltransferase (DASYNAI17), EC 2.7.7.41
   CTP + H+ + 1,2-dianteisoheptadecanoyl-sn-glycerol 3-phosphate (14-methyl-hexadecanoyl, anteiso-C17) => CDP-1,2-dianteisoheptadecanoylglycerol (14-methyl-hexadecanoyl, anteiso-C17) + Diphosphate  (cytoplasm)
   Genes: WP_003565800.1 or LCAUW1_RS06065

72. anteisoheptadecanoyl-CDPdiacylglycerolsn-glycerol-3-phosphate 3-phosphatidyltransferase (PGSAAI17), EC 2.7.8.5
   CDP-1,2-dianteisoheptadecanoylglycerol (14-methyl-hexadecanoyl, anteiso-C17) + Glycerol 3-phosphate => CMP + H+ + Phosphatidylglycerophosphate (14-methyl-hexadecanoyl, anteiso-C17)  (cytoplasm)
   Genes: LCAUW1_RS09125 or WP_003569518.1

73. anteisoheptadecanoyl-Phosphatidylglycerophosphate phosphohydrolase (PGPPAI17), EC 3.1.3.27
   H2O + Phosphatidylglycerophosphate (14-methyl-hexadecanoyl, anteiso-C17) => Phosphatidylglycerol (14-methyl-hexadecanoyl, anteiso-C17) + phosphate  (cytoplasm)
   Genes: WP_003566812.1

74. anteisoheptadecanoyl-CDPdiacylglycerol-serine O-phosphatidyltransferase (PSSAAI17), EC 2.7.8.8
   CDP-1,2-dianteisoheptadecanoylglycerol (14-methyl-hexadecanoyl, anteiso-C17) + L-serine => CMP + H+ + Phosphatidylserine (14-methyl-hexadecanoyl, anteiso-C17)  (cytoplasm)

75. anteisoheptadecanoyl-phosphatidylserine decarboxylase (PSDAI17), EC 4.1.1.65
   H+ + Phosphatidylserine (14-methyl-hexadecanoyl, anteiso-C17) => CO2 + Phosphatidylethanolamine (14-methyl-hexadecanoyl, anteiso-C17)  (cytoplasm)

76. isotetradecanoyl-glycerol-3-phosphate O-acyltransferase (G3PATI14), EC 2.3.1.15
   Glycerol 3-phosphate + H+ + fa1coa,Iso-C14:0 CoA Isotetradecanoyl-CoA => 1-isotetradecanoyl-sn-glycerol 3-phosphate (12-methyl-tridecanoyl, iso-C14) + CoA  (cytoplasm)
   Genes: LCAUW1_RS06910 and LCAUW1_RS05905

77. isotetradecanoyl-1-acylglycerol-3-phosphate O-acyltransferase (ACOAAGPATI14), EC 2.3.1.51
   1-isotetradecanoyl-sn-glycerol 3-phosphate (12-methyl-tridecanoyl, iso-C14) + fa1coa,Iso-C14:0 CoA Isotetradecanoyl-CoA => CoA + H+ + 1,2-diisotetradecanoyl-sn-glycerol 3-phosphate (12-methyl-tridecanoyl, iso-C14)  (cytoplasm)
   Genes: WP_003598871.1 or LCAUW1_RS06025

78. isotetradecanoyl-phosphatidate cytidylyltransferase (DASYNI14), EC 2.7.7.41
   CTP + H+ + 1,2-diisotetradecanoyl-sn-glycerol 3-phosphate (12-methyl-tridecanoyl, iso-C14) => CDP-1,2-diisotetradecanoylglycerol (12-methyl-tridecanoyl, iso-C14) + Diphosphate  (cytoplasm)
   Genes: LCAUW1_RS06065 or WP_003565800.1

79. isotetradecanoyl-CDPdiacylglycerolsn-glycerol-3-phosphate 3-phosphatidyltransferase (PGSAI14), EC 2.7.8.5
   CDP-1,2-diisotetradecanoylglycerol (12-methyl-tridecanoyl, iso-C14) + Glycerol 3-phosphate => CMP + H+ + Phosphatidylglycerophosphate (12-methyltridecanoyl, iso-C14)  (cytoplasm)
   Genes: LCAUW1_RS09125 or WP_003569518.1

80. isotetradecanoyl-Phosphatidylglycerophosphate phosphohydrolase (PGPPI14), EC 3.1.3.27
   H2O + Phosphatidylglycerophosphate (12-methyltridecanoyl, iso-C14) => Phosphatidylglycerol (12-methyltridecanoyl, iso-C14) + phosphate  (cytoplasm)
   Genes: WP_003566812.1

81. isopentadecanoyl-glycerol-3-phosphate O-acyltransferase (G3PATI15), EC 2.3.1.15
   Glycerol 3-phosphate + H+ + fa3coa,Iso-C15:0 CoA Isopentadecanoyl-CoA => 1-isopentadecanoyl-sn-glycerol 3-phosphate (13-methyl-tetradecanoyl, iso-C15) + CoA  (cytoplasm)
   Genes: LCAUW1_RS06910 and LCAUW1_RS05905

82. isopentadecanoyl-1-acylglycerol-3-phosphate O-acyltransferase (ACOAAGPATI15), EC 2.3.1.51
   1-isopentadecanoyl-sn-glycerol 3-phosphate (13-methyl-tetradecanoyl, iso-C15) + fa3coa,Iso-C15:0 CoA Isopentadecanoyl-CoA => CoA + H+ + 1,2-diisopentadecanoyl-sn-glycerol 3-phosphate (13-methyl-tetradecanoyl, iso-C15)  (cytoplasm)
   Genes: WP_003598871.1 or LCAUW1_RS06025

83. isopentadecanoyl-phosphatidate cytidylyltransferase (DASYNI15), EC 2.7.7.41
   CTP + H+ + 1,2-diisopentadecanoyl-sn-glycerol 3-phosphate (13-methyl-tetradecanoyl, iso-C15) => CDP-1,2-diisopentadecanoylglycerol (13-methyl-tetradecanoyl, iso-C15) + Diphosphate  (cytoplasm)
   Genes: LCAUW1_RS06065 or WP_003565800.1

84. isopentadecanoyl-CDPdiacylglycerolsn-glycerol-3-phosphate 3-phosphatidyltransferase (PGSAI15), EC 2.7.8.5
   CDP-1,2-diisopentadecanoylglycerol (13-methyl-tetradecanoyl, iso-C15) + Glycerol 3-phosphate => CMP + H+ + Phosphatidylglycerophosphate (13-methyltetradecanoyl, iso-C15)  (cytoplasm)
   Genes: WP_003569518.1 or LCAUW1_RS09125

85. isopentadecanoyl-Phosphatidylglycerophosphate phosphohydrolase (PGPPI15), EC 3.1.3.27
   H2O + Phosphatidylglycerophosphate (13-methyltetradecanoyl, iso-C15) => Phosphatidylglycerol (13-methyltetradecanoyl, iso-C15) + phosphate  (cytoplasm)
   Genes: WP_003566812.1

86. isohexadecanoyl-glycerol-3-phosphate O-acyltransferase (G3PATI16), EC 2.3.1.15
   Glycerol 3-phosphate + H+ + fa6coa,Iso-C16:0 CoA Isohexadecanoyl-CoA => 1-isohexadecanoyl-sn-glycerol 3-phosphate (14-methyl-pentadecanoyl, iso-C16) + CoA  (cytoplasm)
   Genes: LCAUW1_RS05905 and LCAUW1_RS06910

87. isohexadecanoyl-1-acylglycerol-3-phosphate O-acyltransferase (ACOAAGPATI16), EC 2.3.1.51
   1-isohexadecanoyl-sn-glycerol 3-phosphate (14-methyl-pentadecanoyl, iso-C16) + fa6coa,Iso-C16:0 CoA Isohexadecanoyl-CoA => CoA + H+ + 1,2-diisohexadecanoyl-sn-glycerol 3-phosphate (14-methyl-pentadecanoyl, iso-C16)  (cytoplasm)
   Genes: WP_003598871.1 or LCAUW1_RS06025

88. isohexadecanoyl-phosphatidate cytidylyltransferase (DASYNI16), EC 2.7.7.41
   CTP + H+ + 1,2-diisohexadecanoyl-sn-glycerol 3-phosphate (14-methyl-pentadecanoyl, iso-C16) => CDP-1,2-diisohexadecanoylglycerol (14-methyl-pentadecanoyl, iso-C16) + Diphosphate  (cytoplasm)
   Genes: WP_003565800.1 or LCAUW1_RS06065

89. isohexadecanoyl-CDPdiacylglycerolsn-glycerol-3-phosphate 3-phosphatidyltransferase (PGSAI16), EC 2.7.8.5
   CDP-1,2-diisohexadecanoylglycerol (14-methyl-pentadecanoyl, iso-C16) + Glycerol 3-phosphate => CMP + H+ + Phosphatidylglycerophosphate (14-methylpentadecanoyl, iso-C16)  (cytoplasm)
   Genes: LCAUW1_RS09125 or WP_003569518.1

90. isohexadecanoyl-Phosphatidylglycerophosphate phosphohydrolase (PGPPI16), EC 3.1.3.27
   H2O + Phosphatidylglycerophosphate (14-methylpentadecanoyl, iso-C16) => Phosphatidylglycerol (14-methylpentadecanoyl, iso-C16) + phosphate  (cytoplasm)
   Genes: WP_003566812.1

91. isoheptadecanoyl-glycerol-3-phosphate O-acyltransferase (G3PATI17), EC 2.3.1.15
   Glycerol 3-phosphate + fa11coa, Iso-C17:0 CoA Isoheptadecanoyl-CoA => 1-isoheptadecanoyl-sn-glycerol 3-phosphate (15-methyl-hexadecanoyl, iso-C17) + CoA  (cytoplasm)
   Genes: LCAUW1_RS05905 and LCAUW1_RS06910

92. isoheptadecanoyl-1-acylglycerol-3-phosphate O-acyltransferase (ACOAAGPATI17), EC 2.3.1.51
   1-isoheptadecanoyl-sn-glycerol 3-phosphate (15-methyl-hexadecanoyl, iso-C17) + fa11coa, Iso-C17:0 CoA Isoheptadecanoyl-CoA => CoA + 1,2-diisoheptadecanoyl-sn-glycerol 3-phosphate (15-methyl-hexadecanoyl, iso-C17)  (cytoplasm)
   Genes: LCAUW1_RS06025 or WP_003598871.1

93. isoheptadecanoyl-phosphatidate cytidylyltransferase (DASYNI17), EC 2.7.7.41
   CTP + H+ + 1,2-diisoheptadecanoyl-sn-glycerol 3-phosphate (15-methyl-hexadecanoyl, iso-C17) => CDP-1,2-diisoheptadecanoylglycerol (15-methyl-hexadecanoyl, iso-C17) + Diphosphate  (cytoplasm)
   Genes: WP_003565800.1 or LCAUW1_RS06065

94. isoheptadecanoyl-CDPdiacylglycerolsn-glycerol-3-phosphate 3-phosphatidyltransferase (PGSAI17), EC 2.7.8.5
   CDP-1,2-diisoheptadecanoylglycerol (15-methyl-hexadecanoyl, iso-C17) + Glycerol 3-phosphate => CMP + H+ + Phosphatidylglycerophosphate (15-methyl-hexadecanoyl, iso-C17)  (cytoplasm)
   Genes: WP_003569518.1 or LCAUW1_RS09125

95. isoheptadecanoyl-Phosphatidylglycerophosphate phosphohydrolase (PGPPI17), EC 3.1.3.27
   H2O + Phosphatidylglycerophosphate (15-methyl-hexadecanoyl, iso-C17) => Phosphatidylglycerol (15-methyl-hexadecanoyl, iso-C17) + phosphate  (cytoplasm)
   Genes: WP_003566812.1

96. isoheptadecanoyl-CDPdiacylglycerol-serine O-phosphatidyltransferase (PSSAI17), EC 2.7.8.8
   CDP-1,2-diisoheptadecanoylglycerol (15-methyl-hexadecanoyl, iso-C17) + L-serine => CMP + H+ + Phosphatidylserine (15-methyl-hexadecanoyl, iso-C17)  (cytoplasm)

97. isoheptadecanoyl-phosphatidylserine decarboxylase (PSDI17), EC 4.1.1.65
   H+ + Phosphatidylserine (15-methyl-hexadecanoyl, iso-C17) => CO2 + Phosphatidylethanolamine (15-methyl-hexadecanoyl, iso-C17)  (cytoplasm)

98. glycerol-3-phosphate cytidylyltransferase (G3PCT), EC 2.7.7.39
   CTP + Glycerol 3-phosphate + H+ => CDPglycerol + Diphosphate  (cytoplasm)

99. Glycerol-3-Phosphate Dehydrogenase (NAD) (G3PD1), EC 1.1.1.94
   Glycerol 3-phosphate + NAD+ <=> Dihydroxyacetone phosphate + H+ + NADH  (cytoplasm)
   Genes: LCAUW1_RS08990 or LCAUW1_RS08990

100. Alkaline Phosphatase (ALKP), EC 3.1.3.1
   Dihydroxyacetone phosphate + H2O => glycerone + phosphate  (cytoplasm)
   Genes: WP_003658394.1

101. Acyl-CoA:glycerone-phosphate O-acyltransferase (GPOAT)
   Acyl coenzyme A + Dihydroxyacetone phosphate <=> 1-acylglycerone 3-phosphate(2-) + CoA + H+  (cytoplasm)
   Genes: LCAUW1_RS10965 or WP_003597523.1

102. glycerol-3-phosphate dehydrogenase (NADP) (G3PD2), EC 1.1.1.94
   Glycerol 3-phosphate + NADP+ => Dihydroxyacetone phosphate + H+ + NADPH  (cytoplasm)
   Genes: LCAUW1_RS08990 or LCAUW1_RS08990

103. glycerol-3-phosphate dehydrogenase (ubiquinone-8) (G3PD5), EC 1.1.99.5
   Glycerol 3-phosphate + Ubiquinone-8 => Dihydroxyacetone phosphate + Ubiquinol-8  (cytoplasm)
   Genes: WP_003598132.1

104. glycerol 3 phosphate dehydrogenase FAD (G3PD8), EC 1.1.5.3
   FAD + Glycerol 3-phosphate => Dihydroxyacetone phosphate + FADH2  (cytoplasm)
   Genes: WP_003598132.1

105. apolipoprotein N acyl transferase (APAT), EC 2.3.1.-
   Acetyl-CoA + H2O + 2,3,4,5-Tetrahydrodipicolinate <=> N Acetyl L 2 amino 6 oxopimelate + CoA  (cytoplasm)
   Genes: 1051660.3.2204.peg or 1051660.3.802.peg

106. CTP:D-fructose-6-phosphate 1-phosphotransferase (CTPF6PT)
   CTP + D-Fructose 6-phosphate <=> CDP + D-Fructose 1,6-bisphosphate + H+  (cytoplasm)
   Genes: LCAUW1_RS07775

107. diacylglycerol kinase (n-C12:0) (DAGK120), EC 2.7.1.107
   1,2-Diacyl-sn-glycerol (didodecanoyl, n-C12:0) + ATP => ADP + H+ + 1,2-didodecanoyl-sn-glycerol 3-phosphate  (cytoplasm)
   Genes: WP_004469559.1 or WP_003565665.1 or WP_003570166.1 or LCAUW1_RS06375 or WP_003564476.1

108. diacylglycerol kinase (n-C14:0) (DAGK140), EC 2.7.1.107
   1,2-Diacyl-sn-glycerol (ditetradecanoyl, n-C14:0) + ATP => ADP + H+ + 1,2-ditetradecanoyl-sn-glycerol 3-phosphate  (cytoplasm)
   Genes: WP_004469559.1 or WP_003565665.1 or WP_003570166.1 or LCAUW1_RS06375 or WP_003564476.1

109. diacylglycerol kinase (n-C14:1) (DAGK141), EC 2.7.1.107
   1,2-Diacyl-sn-glycerol (ditetradec-7-enoyl, n-C14:1) + ATP => ADP + H+ + 1,2-ditetradec-7-enoyl-sn-glycerol 3-phosphate  (cytoplasm)
   Genes: WP_003564476.1 or WP_003565665.1 or WP_003570166.1 or LCAUW1_RS06375 or WP_004469559.1

110. diacylglycerol kinase (n-C16:0) (DAGK160), EC 2.7.1.107
   1,2-Diacyl-sn-glycerol (dihexadecanoyl, n-C16:0) + ATP => ADP + H+ + 1,2-dihexadecanoyl-sn-glycerol 3-phosphate  (cytoplasm)
   Genes: LCAUW1_RS06375 or WP_003570166.1 or WP_003565665.1 or WP_003564476.1 or WP_004469559.1

111. diacylglycerol kinase (n-C16:1) (DAGK161), EC 2.7.1.107
   1,2-Diacyl-sn-glycerol (dihexadec-9-enoyl, n-C16:1) + ATP => ADP + H+ + 1,2-dihexadec-9-enoyl-sn-glycerol 3-phosphate  (cytoplasm)
   Genes: WP_004469559.1 or WP_003570166.1 or WP_003565665.1 or LCAUW1_RS06375 or WP_003564476.1

112. diacylglycerol kinase (n-C18:0) (DAGK180), EC 2.7.1.107
   1,2-Diacyl-sn-glycerol (dioctadecanoyl, n-C18:0) + ATP => ADP + H+ + 1,2-dioctadecanoyl-sn-glycerol 3-phosphate  (cytoplasm)
   Genes: WP_003564476.1 or LCAUW1_RS06375 or WP_003565665.1 or WP_003570166.1 or WP_004469559.1

113. diacylglycerol kinase (n-C18:1) (DAGK181), EC 2.7.1.107
   1,2-Diacyl-sn-glycerol (dioctadec-11-enoyl, n-C18:1) + ATP => ADP + H+ + 1,2-dioctadec-11-enoyl-sn-glycerol 3-phosphate  (cytoplasm)
   Genes: WP_003564476.1 or WP_003565665.1 or WP_003570166.1 or LCAUW1_RS06375 or WP_004469559.1

114. Ethanolamine-Phosphate Cytidylyltransferase (EPCTX), EC 2.7.7.14
   (2-Aminoethyl)phosphonate + CTP + H+ => CMP-2-aminoethylphosphonate + Diphosphate  (cytoplasm)
   Genes: LCAUW1_RS05515

115. Glycerophosphodiester Phosphodiesterase (Glycerophosphocholine) (GPDDA1), EC 3.1.4.2, 3.1.4.46
   sn-Glycero-3-phosphocholine + H2O => Choline + Glycerol 3-phosphate + H+  (cytoplasm)
   Genes: WP_003599032.1 or LCAUW1_RS09600 or LCAUW1_RS05290 or WP_003598003.1

116. Choline dehydrogenase (NADP) (CHOLDH)
   Choline + NADP+ <=> betaine aldehyde + H+ + NADPH  (cytoplasm)
   Genes: LCAUW1_RS03175 or LCAUW1_RS09790 or WP_003597859.1

117. Choline Kinase (CHOLK), EC 2.7.1.32
   ATP + Choline => ADP + choline phosphate(1-) + H+  (cytoplasm)
   Genes: LCAUW1_RS06470 or WP_003598782.1

118. Glycerophosphodiester phosphodiesterase (Glycerophosphoethanolamine) (GPDDA2), EC 3.1.4.46
   sn-Glycero-3-phosphoethanolamine + H2O => Ethanolamine + Glycerol 3-phosphate + H+  (cytoplasm)
   Genes: LCAUW1_RS09600 or WP_003599032.1 or LCAUW1_RS05290 or WP_003598003.1

119. Glycerophosphodiester phosphodiesterase (Glycerophosphoglycerol) (GPDDA4), EC 3.1.4.46
   Glycerophosphoglycerol + H2O => Glycerol 3-phosphate + Glycerol + H+  (cytoplasm)
   Genes: WP_003598003.1 or LCAUW1_RS05290 or WP_003599032.1 or LCAUW1_RS09600

120. anteisoheptadecanoyl-Diacylglycerol kinase (IAHDGK), EC 2.7.1.107
   1,2-Dianteisoheptadecanoyl-sn-glycerol + ATP => ADP + H+ + 1,2-dianteisoheptadecanoyl-sn-glycerol 3-phosphate (14-methyl-hexadecanoyl, anteiso-C17)  (cytoplasm)
   Genes: WP_004469559.1 or WP_003570166.1 or WP_003565665.1 or LCAUW1_RS06375 or WP_003564476.1

121. anteisopentadecanoyl-Diacylglycerol kinase (IAPDGK), EC 2.7.1.107
   1,2-Dianteisopentadecanoyl-sn-glycerol + ATP => ADP + H+ + 1,2-dianteisopentadecanoyl-sn-glycerol 3-phosphate (12-methyl-tetradecanoyl, anteiso-C15)  (cytoplasm)
   Genes: WP_003564476.1 or LCAUW1_RS06375 or WP_003565665.1 or WP_003570166.1 or WP_004469559.1

122. isoheptadecanoyl-Diacylglycerol kinase (IHDGK), EC 2.7.1.107
   1,2-Diisoheptadecanoyl-sn-glycerol + ATP => ADP + H+ + 1,2-diisoheptadecanoyl-sn-glycerol 3-phosphate (15-methyl-hexadecanoyl, iso-C17)  (cytoplasm)
   Genes: WP_004469559.1 or WP_003570166.1 or WP_003565665.1 or LCAUW1_RS06375 or WP_003564476.1

123. isohexadecanoyl-Diacylglycerol kinase (IHXDGK), EC 2.7.1.107
   1,2-Diisohexadecanoyl-sn-glycerol + ATP => ADP + H+ + 1,2-diisohexadecanoyl-sn-glycerol 3-phosphate (14-methyl-pentadecanoyl, iso-C16)  (cytoplasm)
   Genes: LCAUW1_RS06375 or WP_003570166.1 or WP_003565665.1 or WP_003564476.1 or WP_004469559.1

124. isopentadecanoyl-Diacylglycerol kinase (IPDGK), EC 2.7.1.107
   1,2-Diisopentadecanoyl-sn-glycerol + ATP => ADP + H+ + 1,2-diisopentadecanoyl-sn-glycerol 3-phosphate (13-methyl-tetradecanoyl, iso-C15)  (cytoplasm)
   Genes: WP_003565665.1 or WP_003570166.1 or LCAUW1_RS06375 or WP_003564476.1 or WP_004469559.1

125. isotetradecanoyl-Diacylglycerol kinase (ITDGK), EC 2.7.1.107
   1,2-Diisotetradecanoyl-sn-glycerol + ATP => ADP + H+ + 1,2-diisotetradecanoyl-sn-glycerol 3-phosphate (12-methyl-tridecanoyl, iso-C14)  (cytoplasm)
   Genes: WP_004469559.1 or WP_003564476.1 or WP_003565665.1 or WP_003570166.1 or LCAUW1_RS06375

126. Lysolecithin 2,3-acylmutase (LPCHOL23AM)
   2-Acyl-Sn-Glycero-3-Phosphocholine <=> lysophosphatidylcholine  (cytoplasm)
   Genes: WP_003598134.1 or LCAUW1_RS08980 or WP_003564385.1 or LCAUW1_RS08640

127. Phosphoethanolamine Cytidyltransferase (PETHCT), EC 2.7.7.14
   CTP + O-phosphonatoethanaminium(1-) + H+ => CDP-ethanolamine(1-) + Diphosphate  (cytoplasm)
   Genes: LCAUW1_RS05515

128. Alkyl Acylglycerol Phosphoethanolamine Transferase (AGLPET)
   1-alkyl 2-acylglycerol + CDP-ethanolamine(1-) + H+ => 1-alkyl 2-acylglycerol 3-phosphoethanolamine + CMP + H2O  (cytoplasm)
   Genes: LCAUW1_RS07510 or WP_003598521.1

Genes: LCAUW1_RS03655, LCAUW1_RS06025, WP_003598871.1, LCAUW1_RS07510, WP_003598521.1, WP_003658394.1, 1051660.3.2204.peg, 1051660.3.802.peg, LCAUW1_RS03175, LCAUW1_RS09790, WP_003597859.1, LCAUW1_RS06470, WP_003598782.1, LCAUW1_RS07540, LCAUW1_RS06590, LCAUW1_RS07775, WP_004469559.1, WP_003565665.1, WP_003570166.1, LCAUW1_RS06375, WP_003564476.1, WP_003565800.1, LCAUW1_RS06065, LCAUW1_RS05515, LCAUW1_RS05905, LCAUW1_RS06910, LCAUW1_RS08990, WP_003598132.1, LCAUW1_RS00585, WP_003600271.1, WP_003600071.1, LCAUW1_RS01260, WP_003599032.1, LCAUW1_RS09600, LCAUW1_RS05290, WP_003598003.1, LCAUW1_RS10965, WP_003597523.1, WP_003598134.1, LCAUW1_RS08980, WP_003564385.1, LCAUW1_RS08640, WP_003566812.1, WP_003569518.1, LCAUW1_RS09125